Organism: Mus musculus
Category: Metabolic
Propagated by homology from PW022982

Description:
A triglyceride (TG, triacylglycerol, TAG, or triacylglyceride) is an ester derived from glycerol and three fatty acids. Triglycerides are the main constituents of body fat in humans and other animals, as well as vegetable fat. They are also present in the blood to enable the bidirectional transference of adipose fat and blood glucose from the liver, and are a major component of human skin oils. (Wikipedia) De novo biosynthesis of triglycerides is also known as the phosphatidic acid pathway, and it is mainly associated with the liver and adipose tissue. All membrane-localized enzymes are coloured dark green in the image. First, dihydroxyacetone phosphate (or glycerone phosphate) from glycolysis is used by the cytosolic enzyme glycerol-3-phosphate dehydrogenase [NAD(+)] to synthesize sn-glycerol 3-phosphate. Second, the mitochondrial outer membrane enzyme glycerol-3-phosphate acyltransferase esterifies an acyl-group to the sn-1 position of sn-glycerol 3-phosphate to form 1-acyl-sn-glycerol 3-phosphate (lysophosphatidic acid or LPA). The next three steps are localized to the endoplasmic reticulum membrane. The enzyme 1-acyl-sn-glycerol-3-phosphate acyltransferase converts LPA into phosphatidic acid (1,2-diacyl-sn-glycerol 3-phosphate) by esterifying an acyl-group to the sn-2 position of the glycerol backbone. Next, magnesium-dependent phosphatidate phosphatase catalyzes the conversion of phosphatidic acid into diacylglycerol. Last, the enzyme diacylglycerol O-acyltransferase synthesizes triacylglycerol from diacylglycerol and a fatty acyl-CoA.

Proteins:
Glycerol-3-phosphate dehydrogenase [NAD(+)], cytoplasmic (Gpd1, P13707); Glycerol-3-phosphate dehydrogenase [NAD(+)], cytoplasmic (Gpd1, Q5DTS5); Glycerol-3-phosphate acyltransferase; 1-acyl-sn-glycerol-3-phosphate acyltransferase

Genes in the diagram:
Gpam, Agpat1, Lpin1, Dgat1

Metabolites:
cis-Vaccenoyl-CoA; Clupanodonoyl-CoA; Coenzyme A; DG(18:1(11Z)/22:5(7Z,10Z,13Z,16Z,19Z)/0:0); Dihydroxyacetone phosphate; Glycerol 3-phosphate; Hydrogen Ion; Linoleoyl-CoA; LysoPA(18:1(11Z)/0:0); NAD; NADH; PA(18:1(11Z)/22:5(7Z,10Z,13Z,16Z,19Z)); Phosphate; TG(18:1(11Z)/22:5(7Z,10Z,13Z,16Z,19Z)/18:2(9Z,12Z)); Water

Reactions among these elements:
1. Dihydroxyacetone phosphate + NADH => Glycerol 3-phosphate + NAD; enzyme: Glycerol-3-phosphate dehydrogenase [NAD(+)], cytoplasmic (Gpd1)
2. cis-Vaccenoyl-CoA + Glycerol 3-phosphate => Coenzyme A + LysoPA(18:1(11Z)/0:0); enzyme: Glycerol-3-phosphate acyltransferase (Gpam), glycerol-3-phosphate acyltransferase
3. LysoPA(18:1(11Z)/0:0) + Clupanodonoyl-CoA => Coenzyme A + PA(18:1(11Z)/22:5(7Z,10Z,13Z,16Z,19Z)); enzyme: 1-Acyl-sn-glycerol-3-phosphate acyltransferase (Agpat2)
4. PA(18:1(11Z)/22:5(7Z,10Z,13Z,16Z,19Z)) + Water => DG(18:1(11Z)/22:5(7Z,10Z,13Z,16Z,19Z)/0:0) + Phosphate; enzyme: Phosphatidate phosphatase (Lpin1)
5. DG(18:1(11Z)/22:5(7Z,10Z,13Z,16Z,19Z)/0:0) + Linoleoyl-CoA => TG(18:1(11Z)/22:5(7Z,10Z,13Z,16Z,19Z)/18:2(9Z,12Z)) + Coenzyme A; enzyme: Diacylglycerol O-acyltransferase

Pathway: De Novo Triacylglycerol Biosynthesis TG(18:1(11Z)/22:5(7Z,10Z,13Z,16Z,19Z)/18:2(9Z,12Z)) (PW137451)